# Microbial metabolism in diverse environments - Lutra lutra (Eurasian river otter)
KEGG pathway llv01120
Organism: Lutra lutra (Eurasian river otter) (Eukaryotes > Animals > Mammals > Carnivora)
The steps and any description are KEGG's general ones. This genome's genes are matched to them by orthology.
Class: Pathway map

Pentose phosphate pathway (Pentose phosphate cycle) (module M00004, complete in this genome):
Step 1: beta-D-Glucose 6-phosphate <=> D-Glucono-1,5-lactone 6-phosphate. beta-D-Glucose 6-phosphate + NADP+ <=> D-Glucono-1,5-lactone 6-phosphate + NADPH + H+ (R02736, EC 1.1.1.363, 1.1.1.49). Catalysed by glucose-6-phosphate 1-dehydrogenase: G6PD (125091306). Alternatively: beta-D-Glucose 6-phosphate + NAD+ <=> D-Glucono-1,5-lactone 6-phosphate + NADH + H+ (R10907, EC 1.1.1.363). Catalysed by glucose-6-phosphate 1-dehydrogenase: G6PD.
Step 2: D-Glucono-1,5-lactone 6-phosphate <=> 6-Phospho-D-gluconate. D-Glucono-1,5-lactone 6-phosphate + H2O <=> 6-Phospho-D-gluconate (R02035, EC 3.1.1.31). Catalysed by 6-phosphogluconolactonase: PGLS (125082512).
Step 3: 6-Phospho-D-gluconate <=> D-Ribulose 5-phosphate. 6-Phospho-D-gluconate + NADP+ <=> D-Ribulose 5-phosphate + CO2 + NADPH + H+ (R01528, EC 1.1.1.44). Catalysed by 6-phosphogluconate dehydrogenase: PGD (125096812). Alternatively: 6-Phospho-D-gluconate + NAD+ <=> D-Ribulose 5-phosphate + CO2 + NADH + H+ (R10221, EC 1.1.1.343). Catalysed by 6-phosphogluconate dehydrogenase: PGD.
Step 4: D-Ribulose 5-phosphate <=> D-Xylulose 5-phosphate (R01529, EC 5.1.3.1). Catalysed by ribulose-phosphate 3-epimerase: RPE (125095057).
Step 5: From the product of step 3: D-Ribulose 5-phosphate <=> D-Ribose 5-phosphate. D-Ribose 5-phosphate <=> D-Ribulose 5-phosphate (R01056, EC 5.3.1.6). Catalysed by ribose 5-phosphate isomerase A: RPIA (125109179).
Step 6: D-Ribose 5-phosphate + D-Xylulose 5-phosphate <=> Sedoheptulose 7-phosphate + D-Glyceraldehyde 3-phosphate. Sedoheptulose 7-phosphate + D-Glyceraldehyde 3-phosphate <=> D-Ribose 5-phosphate + D-Xylulose 5-phosphate (R01641, EC 2.2.1.1). Catalysed by transketolase: TKT (125078750), TKTL1 (125091304), TKTL2 (125094238).
Step 7: Sedoheptulose 7-phosphate + D-Glyceraldehyde 3-phosphate <=> D-Erythrose 4-phosphate + D-Fructose 6-phosphate (R08575, EC 2.2.1.2). Catalysed by transaldolase: TALDO1 (125078589).
Step 8: D-Erythrose 4-phosphate + D-Xylulose 5-phosphate <=> D-Fructose 6-phosphate + D-Glyceraldehyde 3-phosphate. D-Fructose 6-phosphate + D-Glyceraldehyde 3-phosphate <=> D-Erythrose 4-phosphate + D-Xylulose 5-phosphate (R01067, EC 2.2.1.1). Catalysed by transketolase: TKT, TKTL1, TKTL2.
Step 9: D-Fructose 6-phosphate <=> alpha-D-Glucose 6-phosphate. alpha-D-Glucose 6-phosphate <=> D-Fructose 6-phosphate (R13199, EC 5.3.1.9). Catalysed by glucose-6-phosphate isomerase: 125084748, GPI (125088960), 125097554.
Step 10: alpha-D-Glucose 6-phosphate <=> beta-D-Glucose 6-phosphate (R02739, EC 5.3.1.9). Catalysed by glucose-6-phosphate isomerase: 125084748, GPI, 125097554.

Reductive pentose phosphate cycle (Calvin cycle) (module M00165, partly present):
Step 1: CO2 + D-Ribulose 1,5-bisphosphate <=> 3-Phospho-D-glycerate. Reaction R00024. No gene is listed for this step.
Step 2: 3-Phospho-D-glycerate <=> 3-Phospho-D-glyceroyl phosphate. ATP + 3-Phospho-D-glycerate <=> ADP + 3-Phospho-D-glyceroyl phosphate (R01512, EC 2.7.2.3). Catalysed by phosphoglycerate kinase: PGK1 (125091635), PGK2 (125102618).
Step 3: 3-Phospho-D-glyceroyl phosphate <=> D-Glyceraldehyde 3-phosphate. D-Glyceraldehyde 3-phosphate + Orthophosphate + NAD+ <=> 3-Phospho-D-glyceroyl phosphate + NADH + H+ (R01061, EC 1.2.1.12). Catalysed by glyceraldehyde 3-phosphate dehydrogenase (phosphorylating): 125081106, 125086419, 125089352, 125093083, 125095618, 125105222, 125105344, GAPDH (125106110).
Step 4: D-Glyceraldehyde 3-phosphate <=> Glycerone phosphate (R01015, EC 5.3.1.1). Catalysed by triosephosphate isomerase (TIM): TPI1 (125106053).
Step 5: D-Glyceraldehyde 3-phosphate + Glycerone phosphate <=> D-Fructose 1,6-bisphosphate. D-Fructose 1,6-bisphosphate <=> Glycerone phosphate + D-Glyceraldehyde 3-phosphate (R01068, EC 4.1.2.13). Catalysed by fructose-bisphosphate aldolase, class I: ALDOB (125083318), ALDOC (125086997), ALDOA (125090770).
Step 6: D-Fructose 1,6-bisphosphate <=> D-Fructose 6-phosphate. D-Fructose 1,6-bisphosphate + H2O <=> D-Fructose 6-phosphate + Orthophosphate (R00762, EC 3.1.3.11). Catalysed by fructose-1,6-bisphosphatase I: FBP1 (125083640), FBP2 (125083850).
Step 7: D-Fructose 6-phosphate + D-Glyceraldehyde 3-phosphate <=> D-Erythrose 4-phosphate + D-Xylulose 5-phosphate. Reaction R01067 (TKT, TKTL1, TKTL2), as in step 8 of module M00004.
Step 8: D-Erythrose 4-phosphate + Glycerone phosphate <=> Sedoheptulose 1,7-bisphosphate. Sedoheptulose 1,7-bisphosphate <=> Glycerone phosphate + D-Erythrose 4-phosphate (R01829, EC 4.1.2.13). Catalysed by fructose-bisphosphate aldolase, class I: ALDOB, ALDOC, ALDOA.
Step 9: From the product of step 7: D-Erythrose 4-phosphate + D-Fructose 6-phosphate <=> Sedoheptulose 7-phosphate + D-Glyceraldehyde 3-phosphate. Reaction R08575 (TALDO1), as in step 7 of module M00004.
Step 10: From the product of step 8: Sedoheptulose 1,7-bisphosphate <=> Sedoheptulose 7-phosphate. Reaction R01845. No gene is listed for this step.
Step 11: Sedoheptulose 7-phosphate + D-Glyceraldehyde 3-phosphate <=> D-Ribose 5-phosphate + D-Xylulose 5-phosphate. Reaction R01641 (TKT, TKTL1, TKTL2), as in step 6 of module M00004.
Step 12: D-Ribose 5-phosphate <=> D-Ribulose 5-phosphate. Reaction R01056 (RPIA), as in step 5 of module M00004.
Step 13: From the product of step 11: D-Xylulose 5-phosphate <=> D-Ribulose 5-phosphate. Reaction R01529 (RPE), as in step 4 of module M00004.
Step 14: D-Ribulose 5-phosphate <=> D-Ribulose 1,5-bisphosphate. Reaction R01523. No gene is listed for this step.

Further reactions:
Acetyl-CoA <=> Malonyl-CoA. ATP + Acetyl-CoA + HCO3- <=> ADP + Orthophosphate + Malonyl-CoA (R00742, EC 6.4.1.2). Catalysed by acetyl-CoA carboxylase / biotin carboxylase 2: ACACB (125081691); acetyl-CoA carboxylase / biotin carboxylase 1: ACACA (125087711).
3-Hydroxypropionyl-CoA <=> Propenoyl-CoA. 3-Hydroxypropionyl-CoA <=> Propenoyl-CoA + H2O (R03045, EC 4.2.1.17). Catalysed by enoyl-CoA hydratase: ECHS1 (125084596); enoyl-CoA hydratase / 3-hydroxyacyl-CoA dehydrogenase / 3,2-trans-enoyl-CoA isomerase: EHHADH (125101702); enoyl-CoA hydratase / long-chain 3-hydroxyacyl-CoA dehydrogenase: HADHA (125108850).
Propanoyl-CoA <=> (S)-Methylmalonyl-CoA. ATP + Propanoyl-CoA + HCO3- <=> ADP + Orthophosphate + (S)-Methylmalonyl-CoA (R01859, EC 6.4.1.3). Catalysed by propionyl-CoA carboxylase alpha subunit: PCCA (125094789); propionyl-CoA carboxylase beta subunit: PCCB (125104049), 125107942.
(S)-Methylmalonyl-CoA <=> (R)-Methylmalonyl-CoA. (R)-Methylmalonyl-CoA <=> (S)-Methylmalonyl-CoA (R02765, EC 5.1.99.1). Catalysed by methylmalonyl-CoA/ethylmalonyl-CoA epimerase: MCEE (125104736).
(R)-Methylmalonyl-CoA <=> Succinyl-CoA (R00833, EC 5.4.99.2). Catalysed by methylmalonyl-CoA mutase: MMUT (125102346).
Succinate <=> Fumarate. Quinone + Succinate <=> Hydroquinone + Fumarate (R02164, EC 1.3.5.1). Catalysed by succinate dehydrogenase (ubiquinone) flavoprotein subunit: SDHA (125100859); succinate dehydrogenase (ubiquinone) iron-sulfur subunit: SDHB (125097891); succinate dehydrogenase (ubiquinone) cytochrome b560 subunit: SDHC (125085786); succinate dehydrogenase (ubiquinone) membrane anchor subunit: SDHD (125110335).
Fumarate <=> (S)-Malate. (S)-Malate <=> Fumarate + H2O (R01082, EC 4.2.1.2). Catalysed by fumarate hydratase, class II: FH (125086019).
Crotonoyl-CoA <=> (S)-3-Hydroxybutanoyl-CoA. (S)-3-Hydroxybutanoyl-CoA <=> Crotonoyl-CoA + H2O (R03026, EC 4.2.1.17). Catalysed by enoyl-CoA hydratase: ECHS1; enoyl-CoA hydratase / 3-hydroxyacyl-CoA dehydrogenase / 3,2-trans-enoyl-CoA isomerase: EHHADH; enoyl-CoA hydratase / long-chain 3-hydroxyacyl-CoA dehydrogenase: HADHA.
(S)-3-Hydroxybutanoyl-CoA <=> Acetoacetyl-CoA. (S)-3-Hydroxybutanoyl-CoA + NAD+ <=> Acetoacetyl-CoA + NADH + H+ (R01975, EC 1.1.1.35). Catalysed by 3-hydroxyacyl-CoA dehydrogenase: HADH (125093262); enoyl-CoA hydratase / 3-hydroxyacyl-CoA dehydrogenase / 3,2-trans-enoyl-CoA isomerase: EHHADH.
Acetoacetyl-CoA <=> Acetyl-CoA. 2 Acetyl-CoA <=> CoA + Acetoacetyl-CoA (R00238, EC 2.3.1.9). Catalysed by acetyl-CoA C-acetyltransferase: ACAT1 (125079946), ACAT2 (125101877).
Pyruvate <=> Oxaloacetate. ATP + Pyruvate + HCO3- <=> ADP + Orthophosphate + Oxaloacetate (R00344, EC 6.4.1.1). Catalysed by pyruvate carboxylase: PC (125079508).
Oxaloacetate <=> (S)-Malate. (S)-Malate + NAD+ <=> Oxaloacetate + NADH + H+ (R00342, EC 1.1.1.37). Catalysed by malate dehydrogenase: 125097990, MDH1 (125108491); malate dehydrogenase: MDH2 (125090971).
2-Oxoglutarate <=> Isocitrate. Isocitrate + NADP+ <=> 2-Oxoglutarate + CO2 + NADPH + H+ (R00267, EC 1.1.1.42). Catalysed by isocitrate dehydrogenase: IDH1 (125095181), IDH2 (125103742).
Isocitrate <=> cis-Aconitate. Isocitrate <=> cis-Aconitate + H2O (R01900, EC 4.2.1.3). Catalysed by aconitate hydratase: ACO1 (125083629), ACO2 (125107086).
cis-Aconitate <=> Citrate. Citrate <=> cis-Aconitate + H2O (R01325, EC 4.2.1.3). Catalysed by aconitate hydratase: ACO1, ACO2.
Citrate <=> Acetyl-CoA. ATP + Citrate + CoA <=> ADP + Orthophosphate + Acetyl-CoA + Oxaloacetate (R00352, EC 2.3.3.8). Catalysed by ATP citrate (pro-S)-lyase: ACLY (125087875).
(2S)-Ethylmalonyl-CoA <=> (2R)-Ethylmalonyl-CoA (R09979, EC 5.1.99.1). Catalysed by methylmalonyl-CoA/ethylmalonyl-CoA epimerase: MCEE.
Oxaloacetate + Acetyl-CoA <=> Citrate. Citrate + CoA <=> Acetyl-CoA + H2O + Oxaloacetate (R00351, EC 2.3.3.1). Catalysed by citrate synthase: CS (125106748).
Isocitrate <=> Oxalosuccinate. Isocitrate + NADP+ <=> Oxalosuccinate + NADPH + H+ (R01899, EC 1.1.1.42). Catalysed by isocitrate dehydrogenase: IDH1, IDH2.
Oxalosuccinate <=> 2-Oxoglutarate. Oxalosuccinate <=> 2-Oxoglutarate + CO2 (R00268, EC 1.1.1.42). Catalysed by isocitrate dehydrogenase: IDH1, IDH2.
2-Oxoglutarate <=> L-Glutamate. L-Glutamate + NADP+ + H2O <=> 2-Oxoglutarate + Ammonia + NADPH + H+ (R00248, EC 1.4.1.3). Catalysed by glutamate dehydrogenase (NAD(P)+): GLUD1 (125085279), 125087380.
Glutaryl-CoA <=> Crotonoyl-CoA. Glutaryl-CoA + Electron-transferring flavoprotein <=> Crotonoyl-CoA + Reduced electron-transferring flavoprotein + CO2 (R02488, EC 1.3.8.6). Catalysed by glutaryl-CoA dehydrogenase: GCDH (125083976).
L-2-Aminoadipate <=> 2-Oxoadipate. L-2-Aminoadipate + 2-Oxoglutarate <=> 2-Oxoadipate + L-Glutamate (R01939, EC 2.6.1.39). Catalysed by kynurenine/2-aminoadipate aminotransferase: AADAT (125092899).
Glycine <=> L-Serine. 5,10-Methylenetetrahydrofolate + Glycine + H2O <=> Tetrahydrofolate + L-Serine (R00945, EC 2.1.2.1). Catalysed by glycine hydroxymethyltransferase: 125081052, SHMT1 (125087936), 125092247, SHMT2 (125107350).
L-Serine <=> Hydroxypyruvate. L-Serine + Glyoxylate <=> Hydroxypyruvate + Glycine (R00588, EC 2.6.1.45). Catalysed by alanine-glyoxylate transaminase / serine-glyoxylate transaminase / serine-pyruvate transaminase: AGXT (125096069).
Hydroxypyruvate <=> D-Glycerate. D-Glycerate + NAD+ <=> Hydroxypyruvate + NADH + H+ (R01388, EC 1.1.1.81). Catalysed by glyoxylate/hydroxypyruvate reductase: GRHPR (125083140).
D-Glycerate <=> 2-Phospho-D-glycerate. D-Glycerate + ATP <=> 2-Phospho-D-glycerate + ADP (R08572, EC 2.7.1.165). Catalysed by glycerate 2-kinase: GLYCTK (125079114).
2-Phospho-D-glycerate <=> Phosphoenolpyruvate. 2-Phospho-D-glycerate <=> Phosphoenolpyruvate + H2O (R00658, EC 4.2.1.11). Catalysed by enolase 1/2/3: ENO3 (125087161), ENO1 (125096898), ENO2 (125106088).
5-Carboxy-2-pentenoyl-CoA <=> (3S)-3-Hydroxyadipyl-CoA. 5-Carboxy-2-pentenoyl-CoA + H2O <=> (3S)-3-Hydroxyadipyl-CoA (R06942, EC 4.2.1.17). Catalysed by enoyl-CoA hydratase: ECHS1; enoyl-CoA hydratase / 3-hydroxyacyl-CoA dehydrogenase / 3,2-trans-enoyl-CoA isomerase: EHHADH; enoyl-CoA hydratase / long-chain 3-hydroxyacyl-CoA dehydrogenase: HADHA.
(3S)-3-Hydroxyadipyl-CoA <=> 3-Oxoadipyl-CoA. (3S)-3-Hydroxyadipyl-CoA + NAD+ <=> 3-Oxoadipyl-CoA + NADH + H+ (R06941, EC 1.1.1.35). Catalysed by 3-hydroxyacyl-CoA dehydrogenase: HADH; enoyl-CoA hydratase / 3-hydroxyacyl-CoA dehydrogenase / 3,2-trans-enoyl-CoA isomerase: EHHADH.
Oxaloacetate <=> L-Aspartate. L-Aspartate + 2-Oxoglutarate <=> Oxaloacetate + L-Glutamate (R00355, EC 2.6.1.1). Catalysed by aspartate aminotransferase, cytoplasmic: GOT1 (125084812), GOT1L1 (125092746); aspartate aminotransferase, mitochondrial: GOT2 (125089381).
Pyruvate <=> L-Alanine. L-Alanine + 2-Oxoglutarate <=> Pyruvate + L-Glutamate (R00258, EC 2.6.1.2). Catalysed by alanine transaminase: GPT2 (125089148), GPT (125096959).
Acetate <=> Acetyl-CoA. ATP + Acetate + CoA <=> AMP + Diphosphate + Acetyl-CoA (R00235, EC 6.2.1.1). Catalysed by acetyl-CoA synthetase: ACSS2 (125108374), ACSS1 (125108731).
Formate + Tetrahydrofolate <=> 10-Formyltetrahydrofolate. Tetrahydrofolate + Formate + ATP <=> ADP + Orthophosphate + 10-Formyltetrahydrofolate (R00943, EC 6.3.4.3). Catalysed by methylenetetrahydrofolate dehydrogenase (NADP+) / methenyltetrahydrofolate cyclohydrolase / formyltetrahydrofolate synthetase: 125092829, MTHFD1 (125103679).
10-Formyltetrahydrofolate <=> 5,10-Methenyltetrahydrofolate. 5,10-Methenyltetrahydrofolate + H2O <=> 10-Formyltetrahydrofolate + H+ (R01655, EC 3.5.4.9). Catalysed by methylenetetrahydrofolate dehydrogenase (NADP+) / methenyltetrahydrofolate cyclohydrolase / formyltetrahydrofolate synthetase: 125092829, MTHFD1.
5,10-Methenyltetrahydrofolate <=> 5,10-Methylenetetrahydrofolate. 5,10-Methylenetetrahydrofolate + NADP+ <=> 5,10-Methenyltetrahydrofolate + NADPH (R01220, EC 1.5.1.5). Catalysed by methylenetetrahydrofolate dehydrogenase (NADP+) / methenyltetrahydrofolate cyclohydrolase / formyltetrahydrofolate synthetase: 125092829, MTHFD1.
(2R)-3-Sulfolactate <=> 3-Sulfopyruvate. (2R)-3-Sulfolactate + NAD+ <=> 3-Sulfopyruvate + NADH + H+ (R07136, EC 1.1.1.37). Catalysed by malate dehydrogenase: 125097990, MDH1; malate dehydrogenase: MDH2.
3-Oxopropanoate <=> Acetyl-CoA. 3-Oxopropanoate + CoA + NAD+ <=> Acetyl-CoA + CO2 + NADH + H+ (R00705, EC 1.2.1.18, 1.2.1.27). Catalysed by malonate-semialdehyde dehydrogenase (acetylating) / methylmalonate-semialdehyde dehydrogenase: ALDH6A1 (125105684).
3-Oxopropanoate <=> Acetyl-CoA. 3-Oxopropanoate + CoA + NADP+ <=> Acetyl-CoA + CO2 + NADPH + H+ (R00706, EC 1.2.1.18). Catalysed by malonate-semialdehyde dehydrogenase (acetylating) / methylmalonate-semialdehyde dehydrogenase: ALDH6A1.
Glycerone <=> Glycerone phosphate. ATP + Glycerone <=> ADP + Glycerone phosphate (R01011, EC 2.7.1.29). Catalysed by triose/dihydroxyacetone kinase / FAD-AMP lyase (cyclizing): TKFC (125080047).
D-Fructose 6-phosphate <=> D-Fructose 1,6-bisphosphate. ATP + D-Fructose 6-phosphate <=> ADP + D-Fructose 1,6-bisphosphate (R00756, EC 2.7.1.11). Catalysed by 6-phosphofructokinase 1: PFKL (125093473), PFKM (125107773), PFKP (125107931).
(S)-Malate <=> Pyruvate + CO2. (S)-Malate + NADP+ <=> Pyruvate + CO2 + NADPH + H+ (R00216, EC 1.1.1.40). Catalysed by malate dehydrogenase (oxaloacetate-decarboxylating)(NADP+): ME3 (125078940), ME1 (125102327).
Sulfate <=> Adenylyl sulfate. ATP + Sulfate <=> Diphosphate + Adenylyl sulfate (R00529, EC 2.7.7.4). Catalysed by 3'-phosphoadenosine 5'-phosphosulfate synthase: PAPSS2 (125084449), PAPSS1 (125093257).
Adenylyl sulfate <=> 3'-Phosphoadenylyl sulfate. ATP + Adenylyl sulfate <=> ADP + 3'-Phosphoadenylyl sulfate (R00509, EC 2.7.1.25). Catalysed by 3'-phosphoadenosine 5'-phosphosulfate synthase: PAPSS2, PAPSS1.
Acetaldehyde <=> Acetate. Acetaldehyde + NAD+ + H2O <=> Acetate + NADH + H+ (R00710, EC 1.2.1.3). Catalysed by aldehyde dehydrogenase (NAD+): ALDH2 (125082575), ALDH1B1 (125084014), 125084045, ALDH3A2 (125086830), 125088409, ALDH16A1 (125089050); aldehyde dehydrogenase family 9 member A1: ALDH9A1 (125086052); aldehyde dehydrogenase family 7 member A1: ALDH7A1 (125100356).
Acetaldehyde <=> Acetate. Acetaldehyde + NADP+ + H2O <=> Acetate + NADPH + H+ (R00711, EC 1.2.1.5). Catalysed by aldehyde dehydrogenase (NAD(P)+): ALDH3B1 (125078799), 125080030, ALDH3A1 (125087504).
Ethylene oxide <=> Ethylene glycol. Ethylene oxide + H2O <=> Ethylene glycol (R05842, EC 3.3.2.10). Catalysed by soluble epoxide hydrolase / lipid-phosphate phosphatase: EPHX2 (125092972).
Glycolate <=> Glyoxylate. Glycolate + NADP+ <=> Glyoxylate + NADPH + H+ (R00465, EC 1.1.1.79). Catalysed by glyoxylate/hydroxypyruvate reductase: GRHPR.
Glycolate <=> Glyoxylate. Glycolate + Oxygen <=> Glyoxylate + Hydrogen peroxide (R00475, EC 1.1.3.15). Catalysed by (S)-2-hydroxy-acid oxidase: HAO2 (125098977), HAO1 (125109747).
Succinate <=> Succinyl-CoA. ITP + Succinate + CoA <=> IDP + Orthophosphate + Succinyl-CoA (R00727, EC 6.2.1.4). Catalysed by succinyl-CoA synthetase alpha subunit: SUCLG1 (125108753); succinyl-CoA synthetase beta subunit: 125095777, SUCLA2 (125096428), SUCLG2 (125110027).
Fumarate + Acetoacetate <=> 4-Fumarylacetoacetate. Acetoacetate + Fumarate <=> 4-Fumarylacetoacetate + H2O (R01364, EC 3.7.1.2). Catalysed by fumarylacetoacetase: FAH (125104561).
Pyruvate <=> Phosphoenolpyruvate. ATP + Pyruvate <=> ADP + Phosphoenolpyruvate (R00200, EC 2.7.1.40). Catalysed by pyruvate kinase: PKM (125105357).
Pyruvate <=> Acetyl-CoA. Pyruvate + CoA + NAD+ <=> Acetyl-CoA + CO2 + NADH + H+ (R00209, EC 1.2.1.104). Catalysed by pyruvate dehydrogenase E1 component subunit alpha: PDHA1 (125091627), PDHA2 (125094265); pyruvate dehydrogenase E1 component subunit beta: PDHB (125078360); dihydrolipoyl dehydrogenase: DLD (125081311); pyruvate dehydrogenase E2 component (dihydrolipoyllysine-residue acetyltransferase): DLAT (125110330).
Succinate semialdehyde <=> Succinate. Succinate semialdehyde + NAD+ + H2O <=> Succinate + NADH + H+ (R00713, EC 1.2.1.24). Catalysed by succinate-semialdehyde dehydrogenase: ALDH5A1 (125101849).
Oxaloacetate <=> Phosphoenolpyruvate. GTP + Oxaloacetate <=> GDP + Phosphoenolpyruvate + CO2 (R00431, EC 4.1.1.32). Catalysed by phosphoenolpyruvate carboxykinase (GTP): PCK2 (125104311), PCK1 (125109569).
Oxaloacetate <=> Phosphoenolpyruvate. ITP + Oxaloacetate <=> IDP + Phosphoenolpyruvate + CO2 (R00726, EC 4.1.1.32). Catalysed by phosphoenolpyruvate carboxykinase (GTP): PCK2, PCK1.
L-Glutamate <=> 2-Oxoglutarate. L-Glutamate + NAD+ + H2O <=> 2-Oxoglutarate + Ammonia + NADH + H+ (R00243, EC 1.4.1.3). Catalysed by glutamate dehydrogenase (NAD(P)+): GLUD1, 125087380.
2-Oxoglutarate <=> Succinyl-CoA. 2-Oxoglutarate + CoA + NAD+ <=> Succinyl-CoA + CO2 + NADH + H+ (R08549, EC 1.2.1.105). Catalysed by 2-oxoglutarate dehydrogenase E1 component: OGDH (125080645), OGDHL (125084814); dihydrolipoyl dehydrogenase: DLD; 2-oxoglutarate dehydrogenase E2 component (dihydrolipoamide succinyltransferase): DLST (125104363).
L-Glutamate <=> 4-Aminobutanoate. L-Glutamate <=> 4-Aminobutanoate + CO2 (R00261, EC 4.1.1.15). Catalysed by glutamate decarboxylase: 125082598, GAD1 (125096055), GAD2 (125106317).
4-Aminobutanoate <=> Succinate semialdehyde. 4-Aminobutanoate + 2-Oxoglutarate <=> Succinate semialdehyde + L-Glutamate (R01648, EC 2.6.1.19). Catalysed by 4-aminobutyrate aminotransferase / (S)-3-amino-2-methylpropionate transaminase: ABAT (125090166).
L-Glutamate <=> L-Glutamyl-tRNA(Glu). tRNA(Glu) + L-Glutamate + ATP <=> L-Glutamyl-tRNA(Glu) + Diphosphate + AMP (R05578, EC 6.1.1.17). Catalysed by glutamyl-tRNA synthetase: EARS2 (125090854); bifunctional glutamyl/prolyl-tRNA synthetase: EPRS1 (125085494).
5-Aminolevulinate <=> Porphobilinogen. 2 5-Aminolevulinate <=> Porphobilinogen + 2 H2O (R00036, EC 4.2.1.24). Catalysed by porphobilinogen synthase: ALAD (125083295).
Porphobilinogen <=> Hydroxymethylbilane. 4 Porphobilinogen + H2O <=> Hydroxymethylbilane + 4 Ammonia (R00084, EC 2.5.1.61). Catalysed by hydroxymethylbilane synthase: HMBS (125110279).
Hydroxymethylbilane <=> Uroporphyrinogen III. Hydroxymethylbilane <=> Uroporphyrinogen III + H2O (R03165, EC 4.2.1.75). Catalysed by uroporphyrinogen-III synthase: UROS (125084942).
Isocitrate <=> 2-Oxoglutarate. Isocitrate + NAD+ <=> 2-Oxoglutarate + CO2 + NADH + H+ (R00709, EC 1.1.1.41). Catalysed by isocitrate dehydrogenase (NAD+): 125079939, IDH3G (125091314), IDH3A (125103892), IDH3B (125108682).
3-Phospho-D-glycerate <=> 3-Phosphonooxypyruvate. 3-Phospho-D-glycerate + NAD+ <=> 3-Phosphonooxypyruvate + NADH + H+ (R01513, EC 1.1.1.95). Catalysed by D-3-phosphoglycerate dehydrogenase / 2-oxoglutarate reductase: PHGDH (125098241).
D-Ribose 5-phosphate <=> 5-Phospho-alpha-D-ribose 1-diphosphate. ATP + D-Ribose 5-phosphate <=> AMP + 5-Phospho-alpha-D-ribose 1-diphosphate (R01049, EC 2.7.6.1). Catalysed by ribose-phosphate pyrophosphokinase: PRPS1L1 (125081107), PRPS2 (125091846), PRPS1 (125092014).
L-Pipecolate <=> (S)-2,3,4,5-Tetrahydropyridine-2-carboxylate. L-Pipecolate + Oxygen <=> (S)-2,3,4,5-Tetrahydropyridine-2-carboxylate + Hydrogen peroxide (R02204, EC 1.5.3.7). Catalysed by sarcosine oxidase / L-pipecolate oxidase: PIPOX (125088070).
L-2-Aminoadipate 6-semialdehyde <=> L-2-Aminoadipate. L-2-Aminoadipate 6-semialdehyde + NAD+ + H2O <=> L-2-Aminoadipate + NADH + H+ (R03102, EC 1.2.1.31). Catalysed by aldehyde dehydrogenase family 7 member A1: ALDH7A1.
L-2-Aminoadipate 6-semialdehyde <=> L-2-Aminoadipate. L-2-Aminoadipate 6-semialdehyde + NADP+ + H2O <=> L-2-Aminoadipate + NADPH + H+ (R03103, EC 1.2.1.31). Catalysed by aldehyde dehydrogenase family 7 member A1: ALDH7A1.
L-Serine <=> 5,10-Methylenetetrahydromethanopterin. L-Serine + 5,6,7,8-Tetrahydromethanopterin <=> 5,10-Methylenetetrahydromethanopterin + Glycine + H2O (R09099, EC 2.1.2.1). Catalysed by glycine hydroxymethyltransferase: 125081052, SHMT1, 125092247, SHMT2.
2-Phospho-D-glycerate <=> 3-Phospho-D-glycerate (R01518, EC 5.4.2.11). Catalysed by 2,3-bisphosphoglycerate-dependent phosphoglycerate mutase: PGAM2 (125080724), PGAM1 (125085109); bisphosphoglycerate/phosphoglycerate mutase: BPGM (125081060).
alpha-D-Glucose 6-phosphate <=> beta-D-Fructose 6-phosphate (R02740, EC 5.3.1.9). Catalysed by glucose-6-phosphate isomerase: 125084748, GPI, 125097554.
Homogentisate <=> 4-Maleylacetoacetate. Homogentisate + Oxygen <=> 4-Maleylacetoacetate (R02519, EC 1.13.11.5). Catalysed by homogentisate 1,2-dioxygenase: HGD (125097908).
4-Maleylacetoacetate <=> 4-Fumarylacetoacetate (R03181, EC 5.2.1.2). Catalysed by maleylacetoacetate isomerase: GSTZ1 (125103952).
3-Fumarylpyruvate <=> Fumarate + Pyruvate. 3-Fumarylpyruvate + H2O <=> Fumarate + Pyruvate (R01085, EC 3.7.1.5). Catalysed by acylpyruvate hydrolase: FAHD1 (125090191).
Gentisate aldehyde <=> 2,5-Dihydroxybenzoate. 2,5-Dihydroxybenzoate + Hydrogen peroxide <=> Gentisate aldehyde + Oxygen + H2O (R02657, EC 1.2.3.1). Catalysed by aldehyde oxidase: AOX1 (125094988), 125095839, 125095960.
S-(Hydroxymethyl)glutathione <=> S-Formylglutathione. S-(Hydroxymethyl)glutathione + NAD+ <=> S-Formylglutathione + NADH + H+ (R06983, EC 1.1.1.284). Catalysed by S-(hydroxymethyl)glutathione dehydrogenase / alcohol dehydrogenase: 125093200, 125105545.
S-Formylglutathione <=> Formate. S-Formylglutathione + H2O <=> Formate + Glutathione (R00527, EC 3.1.2.12). Catalysed by S-formylglutathione hydrolase: ESD (125096439), 125098186.
5-Methyltetrahydrofolate <=> 5,10-Methylenetetrahydrofolate. 5-Methyltetrahydrofolate + NADP+ <=> 5,10-Methylenetetrahydrofolate + NADPH + H+ (R01224, EC 1.5.1.53). Catalysed by methylenetetrahydrofolate reductase (NADPH): MTHFR (125096774).
D-Gluconic acid <=> 6-Phospho-D-gluconate. ATP + D-Gluconic acid <=> ADP + 6-Phospho-D-gluconate (R01737, EC 2.7.1.12). Catalysed by gluconokinase: IDNK (125083677).
Xanthine <=> Urate. Xanthine + NAD+ + H2O <=> Urate + NADH + H+ (R02103, EC 1.17.1.4). Catalysed by xanthine dehydrogenase/oxidase: XDH (125108404).
Urate <=> 5-Hydroxyisourate. Urate + Oxygen + H2O <=> 5-Hydroxyisourate + Hydrogen peroxide (R02106, EC 1.7.3.3). Catalysed by urate oxidase: 125098225.
Allantoate <=> (S)-Ureidoglycolate + Urea. Allantoate + H2O <=> (S)-Ureidoglycolate + Urea (R02422, EC 3.5.3.4). Catalysed by allantoicase: ALLC (125109542).
Ammonia <=> L-Glutamine. ATP + L-Glutamate + Ammonia <=> ADP + Orthophosphate + L-Glutamine (R00253, EC 6.3.1.2). Catalysed by glutamine synthetase: 125079893, GLUL (125085799), 125098725.
1,3,7-Trimethyluric acid <=> 3,6,8-Trimethylallantoin. 1,3,7-Trimethyluric acid + Oxygen + 2 H2O <=> 3,6,8-Trimethylallantoin + CO2 + Hydrogen peroxide (R07981, EC 1.7.3.3). Catalysed by urate oxidase: 125098225.
3'-Phosphoadenylyl sulfate <=> Adenylyl sulfate. 3'-Phosphoadenylyl sulfate + H2O <=> Adenylyl sulfate + Orthophosphate (R00508, EC 3.1.3.7). Catalysed by 3'(2'), 5'-bisphosphate nucleotidase: BPNT1 (125085495); Golgi-resident PAP phosphatase: BPNT2 (125097834).
Sulfite <=> Sulfate. Sulfite + Oxygen + H2O <=> Sulfate + Hydrogen peroxide (R00533, EC 1.8.3.1). Catalysed by sulfite oxidase: SUOX (125106519).
Hydrogen sulfide <=> S-Sulfanylglutathione. Hydrogen sulfide + Glutathione + Quinone <=> S-Sulfanylglutathione + Hydroquinone (R11929, EC 1.8.5.8). Catalysed by eukaryotic sulfide quinone oxidoreductase: 125091604, SQOR (125104844).
S-Sulfanylglutathione <=> Sulfite. S-Sulfanylglutathione + Oxygen + H2O <=> Glutathione + Sulfite (R08678, EC 1.13.11.18). Catalysed by sulfur dioxygenase: ETHE1 (125089633).
Methanethiol <=> Hydrogen sulfide. Methanethiol + Oxygen + H2O <=> Hydrogen sulfide + Formaldehyde + Hydrogen peroxide (R01851, EC 1.8.3.4). Catalysed by methanethiol oxidase: SELENBP1 (125097957).
Thiosulfate <=> Sulfite. Thiosulfate + Cyanide ion <=> Sulfite + Thiocyanate (R01931, EC 2.8.1.1). Catalysed by thiosulfate/3-mercaptopyruvate sulfurtransferase: TST (125106150), MPST (125106151).
Carbamoyl phosphate <=> Ammonia + CO2. 2 ATP + Ammonia + CO2 + H2O <=> 2 ADP + Orthophosphate + Carbamoyl phosphate (R00149, EC 6.3.4.16). Catalysed by carbamoyl-phosphate synthase (ammonia): CPS1 (125095184).
D-Glucose 1-phosphate <=> UDP-glucose. UTP + D-Glucose 1-phosphate <=> Diphosphate + UDP-glucose (R00289, EC 2.7.7.9). Catalysed by UTP--glucose-1-phosphate uridylyltransferase: UGP2 (125109472).
UDP-glucose <=> UDP-glucuronate. UDP-glucose + H2O + 2 NAD+ <=> UDP-glucuronate + 2 NADH + 2 H+ (R00286, EC 1.1.1.22). Catalysed by UDPglucose 6-dehydrogenase: UGDH (125093653).
O-Phospho-L-serine <=> L-Serine. O-Phospho-L-serine + H2O <=> L-Serine + Orthophosphate (R00582, EC 3.1.3.3). Catalysed by phosphoserine phosphatase: PSPH (125090725).
Ethanol <=> Acetaldehyde. Ethanol + NADP+ <=> Acetaldehyde + NADPH + H+ (R00746, EC 1.1.1.2). Catalysed by alcohol dehydrogenase (NADP+): AKR1A1 (125098752).
Ethanol <=> Acetaldehyde. Ethanol + NAD+ <=> Acetaldehyde + NADH + H+ (R00754, EC 1.1.1.1). Catalysed by S-(hydroxymethyl)glutathione dehydrogenase / alcohol dehydrogenase: 125093200, 125105545.
D-Fructose <=> D-Fructose 1-phosphate. ATP + D-Fructose <=> ADP + D-Fructose 1-phosphate (R00866, EC 2.7.1.3). Catalysed by ketohexokinase: KHK (125109981).
D-Fructose 1-phosphate <=> Glycerone phosphate. D-Fructose 1-phosphate <=> Glycerone phosphate + D-Glyceraldehyde (R02568, EC 4.1.2.13). Catalysed by fructose-bisphosphate aldolase, class I: ALDOB, ALDOC, ALDOA.
alpha-D-Glucose <=> beta-D-Glucose (R01602, EC 5.1.3.3). Catalysed by aldose 1-epimerase: GALM (125108620).
D-Glucono-1,5-lactone <=> D-Gluconic acid. D-Glucono-1,5-lactone + H2O <=> D-Gluconic acid (R01519, EC 3.1.1.17). Catalysed by gluconolactonase: RGN (125091403).
beta-D-Glucose <=> beta-D-Glucose 6-phosphate. ATP + beta-D-Glucose <=> ADP + beta-D-Glucose 6-phosphate (R01600, EC 2.7.1.1, 2.7.1.2). Catalysed by hexokinase: HK1 (125084280), HKDC1 (125084281), HK3 (125099762), HK2 (125108654); glucokinase: GCK (125081245).
beta-D-Glucose <=> beta-D-Glucose 6-phosphate. beta-D-Glucose + ADP <=> beta-D-Glucose 6-phosphate + AMP (R09086, EC 2.7.1.147). Catalysed by ADP-dependent glucokinase: ADPGK (125103781).
alpha-D-Glucose <=> alpha-D-Glucose 6-phosphate. ATP + alpha-D-Glucose <=> ADP + alpha-D-Glucose 6-phosphate (R01786, EC 2.7.1.1, 2.7.1.2). Catalysed by hexokinase: HK1, HKDC1, HK3, HK2; glucokinase: GCK.
alpha-D-Glucose <=> alpha-D-Glucose 6-phosphate. alpha-D-Glucose + ADP <=> alpha-D-Glucose 6-phosphate + AMP (R09085, EC 2.7.1.147). Catalysed by ADP-dependent glucokinase: ADPGK.
D-Glucose 1-phosphate <=> alpha-D-Glucose 6-phosphate (R00959, EC 5.4.2.2). Catalysed by phosphoglucomutase: PGM1 (125097993), 125100008; phosphoglucomutase / phosphopentomutase: PGM2 (125093626).
Butanoyl-CoA <=> Crotonoyl-CoA. Butanoyl-CoA + FAD <=> FADH2 + Crotonoyl-CoA (R01175, EC 1.3.8.1). Catalysed by butyryl-CoA dehydrogenase: ACADS (125082385).
Benzoyl phosphate <=> Benzoate. Benzoyl phosphate + H2O <=> Benzoate + Orthophosphate (R01421, EC 3.6.1.7). Catalysed by acylphosphatase: ACYP1 (125104593), ACYP2 (125109122).
Pyridoxal <=> 4-Pyridoxate. Pyridoxal + Oxygen + H2O <=> 4-Pyridoxate + Hydrogen peroxide (R01709, EC 1.2.3.1). Catalysed by aldehyde oxidase: AOX1, 125095839, 125095960.
Pyridoxamine <=> Pyridoxal. Pyridoxamine + H2O + Oxygen <=> Pyridoxal + Ammonia + Hydrogen peroxide (R01710, EC 1.4.3.5). Catalysed by pyridoxamine 5'-phosphate oxidase: PNPO (125086852).
Pyridoxine <=> Pyridoxal. Pyridoxine + Oxygen <=> Pyridoxal + Hydrogen peroxide (R01711, EC 1.4.3.5). Catalysed by pyridoxamine 5'-phosphate oxidase: PNPO.
L-Threonine <=> Glycine. L-Threonine <=> Glycine + Acetaldehyde (R00751, EC 4.1.2.48). Catalysed by threonine aldolase: 125086885.
(S)-Lactate <=> Pyruvate. (S)-Lactate + NAD+ <=> Pyruvate + NADH + H+ (R00703, EC 1.1.1.27). Catalysed by L-lactate dehydrogenase: 125078725, LDHC (125078726), 125092209, 125093622, 125095937, 125095952, 125095981, 125102305, 125105385, LDHB (125107199), 125109100, 125109539.
epsilon-Caprolactone <=> 6-Hydroxyhexanoic acid. epsilon-Caprolactone + H2O <=> 6-Hydroxyhexanoic acid (R03751, EC 3.1.1.17). Catalysed by gluconolactonase: RGN.
6-Hydroxyhexanoic acid <=> Adipate semialdehyde. 6-Hydroxyhexanoic acid + NADP+ <=> Adipate semialdehyde + NADPH + H+ (R05231, EC 1.1.1.2). Catalysed by alcohol dehydrogenase (NADP+): AKR1A1.
3-Hydroxy-3-(4-methylpent-3-en-1-yl)glutaryl-CoA <=> 7-Methyl-3-oxo-6-octenoyl-CoA. 3-Hydroxy-3-(4-methylpent-3-en-1-yl)glutaryl-CoA <=> 7-Methyl-3-oxo-6-octenoyl-CoA + Acetate (R08090, EC 4.1.3.4). Catalysed by hydroxymethylglutaryl-CoA lyase: HMGCLL1 (125103119).
3-Hydroxy-5-methylhex-4-enoyl-CoA <=> 5-Methyl-3-oxo-4-hexenoyl-CoA. 3-Hydroxy-5-methylhex-4-enoyl-CoA + NAD+ <=> 5-Methyl-3-oxo-4-hexenoyl-CoA + NADH + H+ (R08094, EC 1.1.1.35). Catalysed by 3-hydroxyacyl-CoA dehydrogenase: HADH.
O-Phospho-L-serine <=> 3-Phosphonooxypyruvate. O-Phospho-L-serine + 2-Oxoglutarate <=> 3-Phosphonooxypyruvate + L-Glutamate (R04173, EC 2.6.1.52). Catalysed by phosphoserine aminotransferase: 125083524.
Protoanemonin <=> cis-Acetylacrylate. Protoanemonin + H2O <=> cis-Acetylacrylate (R05510, EC 3.1.1.45). Catalysed by carboxymethylenebutenolidase: CMBL (125099711).
cis-4-Carboxymethylenebut-2-en-4-olide <=> 2-Maleylacetate. cis-4-Carboxymethylenebut-2-en-4-olide + H2O <=> 2-Maleylacetate (R03893, EC 3.1.1.45). Catalysed by carboxymethylenebutenolidase: CMBL.
Chloroacetaldehyde <=> Chloroacetic acid. Chloroacetaldehyde + NAD+ + H2O <=> Chloroacetic acid + NADH + H+ (R05286, EC 1.2.1.3). Catalysed by aldehyde dehydrogenase (NAD+): ALDH2, ALDH1B1, 125084045, ALDH3A2, 125088409, ALDH16A1.
trans-3-Chloro-2-propene-1-ol <=> trans-3-Chloroallyl aldehyde. trans-3-Chloro-2-propene-1-ol + NAD+ <=> trans-3-Chloroallyl aldehyde + NADH + H+ (R05233, EC 1.1.1.1). Catalysed by S-(hydroxymethyl)glutathione dehydrogenase / alcohol dehydrogenase: 125093200, 125105545.
trans-3-Chloroallyl aldehyde <=> trans-3-Chloroacrylic acid. trans-3-Chloroallyl aldehyde + H2O <=> trans-3-Chloroacrylic acid + 2 H+ (R05237, EC 1.2.1.3). Catalysed by aldehyde dehydrogenase (NAD+): ALDH2, ALDH1B1, 125084045, ALDH3A2, 125088409, ALDH16A1.
cis-3-Chloro-2-propene-1-ol <=> cis-3-Chloroallyl aldehyde. cis-3-Chloro-2-propene-1-ol + NAD+ <=> cis-3-Chloroallyl aldehyde + NADH + H+ (R05234, EC 1.1.1.1). Catalysed by S-(hydroxymethyl)glutathione dehydrogenase / alcohol dehydrogenase: 125093200, 125105545.
cis-3-Chloroallyl aldehyde <=> cis-3-Chloroacrylic acid. cis-3-Chloroallyl aldehyde + H2O <=> cis-3-Chloroacrylic acid + 2 H+ (R05238, EC 1.2.1.3). Catalysed by aldehyde dehydrogenase (NAD+): ALDH2, ALDH1B1, 125084045, ALDH3A2, 125088409, ALDH16A1.
Phenylacetaldehyde <=> Phenylacetic acid. Phenylacetaldehyde + NAD+ + H2O <=> Phenylacetic acid + NADH + H+ (R02536, EC 1.2.1.5). Catalysed by aldehyde dehydrogenase (NAD(P)+): ALDH3B1, 125080030, ALDH3A1.
Phenylacetaldehyde <=> Phenylacetic acid. Phenylacetaldehyde + NADP+ + H2O <=> Phenylacetic acid + NADPH + H+ (R02537, EC 1.2.1.5). Catalysed by aldehyde dehydrogenase (NAD(P)+): ALDH3B1, 125080030, ALDH3A1.
cis-2-Chloro-4-carboxymethylenebut-2-en-1,4-olide <=> 2-Chloromaleylacetate. cis-2-Chloro-4-carboxymethylenebut-2-en-1,4-olide + H2O <=> 2-Chloromaleylacetate (R05511, EC 3.1.1.45). Catalysed by carboxymethylenebutenolidase: CMBL.
trans-4-Carboxymethylenebut-2-en-4-olide <=> 2-Maleylacetate. trans-4-Carboxymethylenebut-2-en-4-olide + H2O <=> 2-Maleylacetate (R06838, EC 3.1.1.45). Catalysed by carboxymethylenebutenolidase: CMBL.
2,5-Dichloro-carboxymethylenebut-2-en-4-olide <=> 2,5-Dichloro-4-oxohex-2-enedioate. 2,5-Dichloro-carboxymethylenebut-2-en-4-olide + H2O <=> 2,5-Dichloro-4-oxohex-2-enedioate (R06835, EC 3.1.1.45). Catalysed by carboxymethylenebutenolidase: CMBL.
1-Hydroxymethylnaphthalene <=> 1-Naphthaldehyde. 1-Hydroxymethylnaphthalene + NAD+ <=> 1-Naphthaldehyde + NADH + H+ (R06917, EC 1.1.1.1). Catalysed by S-(hydroxymethyl)glutathione dehydrogenase / alcohol dehydrogenase: 125093200, 125105545.
(2-Naphthyl)methanol <=> 2-Naphthaldehyde. (2-Naphthyl)methanol + NAD+ <=> 2-Naphthaldehyde + NADH + H+ (R06927, EC 1.1.1.1). Catalysed by S-(hydroxymethyl)glutathione dehydrogenase / alcohol dehydrogenase: 125093200, 125105545.
2,4-Diamino-6-nitrotoluene <=> 4-Acetamido-2-amino-6-nitrotoluene. 2,4-Diamino-6-nitrotoluene + Acetyl-CoA <=> 4-Acetamido-2-amino-6-nitrotoluene + CoA (R08036, EC 2.3.1.5). Catalysed by arylamine N-acetyltransferase: 125092831.
5-Fluoromuconolactone <=> 2-Maleylacetate. 5-Fluoromuconolactone + H2O <=> 2-Maleylacetate + Hydrofluoric acid (R08120, EC 3.1.1.45). Catalysed by carboxymethylenebutenolidase: CMBL.
4-Fluoromuconolactone <=> 2-Maleylacetate. 4-Fluoromuconolactone + H2O <=> 2-Maleylacetate + Hydrofluoric acid (R08121, EC 3.1.1.45). Catalysed by carboxymethylenebutenolidase: CMBL.
L-Fucose <=> L-Fucono-1,5-lactone. L-Fucose + NAD+ <=> L-Fucono-1,5-lactone + NADH + H+ (R08926, EC 1.1.1.122). Catalysed by D-threo-aldose 1-dehydrogenase: HSD17B14 (125089079).
L-Fuconate <=> 2-Dehydro-3-deoxy-L-fuconate. L-Fuconate <=> 2-Dehydro-3-deoxy-L-fuconate + H2O (R03688, EC 4.2.1.68). Catalysed by L-fuconate dehydratase: ENOSF1 (125082100).
2,3,5-Trichlorodienelactone <=> 2,3,5-Trichloromaleylacetate. 2,3,5-Trichlorodienelactone + H2O <=> 2,3,5-Trichloromaleylacetate (R09136, EC 3.1.1.45). Catalysed by carboxymethylenebutenolidase: CMBL.
3-Chloro-2-methyldienelactone <=> 3-Chloro-2-methylmaleylacetate. 3-Chloro-2-methyldienelactone + H2O <=> 3-Chloro-2-methylmaleylacetate (R09220, EC 3.1.1.45). Catalysed by carboxymethylenebutenolidase: CMBL.
2-Chloro-5-methyl-cis-dienelactone <=> 2-Chloro-5-methylmaleylacetate. 2-Chloro-5-methyl-cis-dienelactone + H2O <=> 2-Chloro-5-methylmaleylacetate (R09222, EC 3.1.1.45). Catalysed by carboxymethylenebutenolidase: CMBL.

Other genes on the map:
AMACR (125099998): LOW QUALITY PROTEIN: alpha-methylacyl-CoA racemase-like [K01796; EC 5.1.99.4]
FUOM (125084861): fucose mutarotase-like isoform X1 [K02431; EC 5.1.3.29]
PDHX (125078500): dihydrolipoamide dehydrogenase-binding protein of pyruvate dehydrogenase complex [K13997]

Modules complete in this genome:
Pentose phosphate pathway (Pentose phosphate cycle) (M00004)
Pentose phosphate pathway, oxidative phase, glucose-6P => ribulose-5P (M00006)
Pentose phosphate pathway, non-oxidative phase, fructose-6P => ribose-5P (M00007)
